Streptomycin biosynthesis in Bifidobacterium sp. UBA6881
Subsystem of 1946109.0 (lanl/friendlyNets), a genome-scale metabolic model of Bifidobacterium sp. UBA6881. It holds 6 reactions and 5 genes.
The model file names no subsystems; reactions are grouped by the subsystem or pathway that their identifiers have in BiGG, VMH, KEGG or MetaCyc, so a group may be only a fragment of its pathway.

1. dTTP:alpha-D-glucose-1-phosphate thymidylyltransferase, EC 2.7.7.24
   Glucose-1-phosphate + TTP -> PPi + dTDPglucose  (cytosol)
   Genes: WP_267450994.1

2. dTDPglucose 4,6-hydro-lyase, EC 4.2.1.46
   dTDPglucose -> H2O + dTDP-4-oxo-6-deoxy-D-glucose  (cytosol)
   Genes: WP_267450989.1

3. dTDP-4-dehydro-6-deoxy-D-glucose 3,5-epimerase, EC 5.1.3.13
   dTDP-4-oxo-6-deoxy-D-glucose <-> dTDP-4-oxo-L-rhamnose  (cytosol)
   Genes: WP_267450990.1

4. dTDP-6-deoxy-L-mannose:NADP+ 4-oxidoreductase, EC 1.1.1.133
   dTDP-rhamnose + NADP <-> NADPH + H+ + dTDP-4-oxo-L-rhamnose  (cytosol)
   Genes: WP_267450990.1

5. 1D-myo-inositol-3-phosphate lyase (isomerizing), EC 5.5.1.4
   D-glucose-6-phosphate <-> Inositol 3-phosphate  (cytosol)
   Genes: WP_220236442.1

6. 1D-myo-Inositol 3-phosphate phosphohydrolase, EC 3.1.3.25
   Inositol 3-phosphate + H2O -> Phosphate + L-Inositol  (cytosol)
   Genes: WP_267450066.1